Path2Models BMID000000141992: Amino sugar and nucleotide sugar metabolism
Organism: Mycoplasma hyorhinis GDL-1
9 reactions and 7 genes.
The model assigns no subsystems; reactions are grouped by the KEGG pathway of their KEGG reaction, so a group may be only a fragment of its pathway. Arrows are two-way because the pipeline did not curate directions.

reaction | equation | compartment | EC | gene rule | PMID
GTP:alpha-D-mannose-1-phosphate guanylyltransferase | H(+) + GTP + alpha-D-mannose 1-phosphate(2-) ⇌ diphosphate(3-) + GDP-alpha-D-mannose | intracellular | 2.7.7.13 | - | -
D-mannose 6-phosphate 1,6-phosphomutase | alpha-D-mannose 1-phosphate(2-) ⇌ D-mannopyranose 6-phosphate(2-) | intracellular | 5.4.2.8 | - | -
D-mannose-6-phosphate aldose-ketose-isomerase | beta-D-fructofuranose 6-phosphate(2-) ⇌ D-mannopyranose 6-phosphate(2-) | intracellular | 5.3.1.8 | MYM_0539 or MetaCyc_GJVH_539_MONOMER | -
N-Acetyl-D-glucosamine-6-phosphate amidohydrolase | H2O + N-acetyl-D-glucosamine 6-phosphate ⇌ acetate + 2-ammonio-2-deoxy-D-glucopyranose 6-phosphate(1-) | intracellular | 3.5.1.25 | - | -
D-glucosamine-6-phosphate aminohydrolase (ketol isomerizing) | H2O + 2-ammonio-2-deoxy-D-glucopyranose 6-phosphate(1-) ⇌ NH4(+) + beta-D-fructofuranose 6-phosphate(2-) | intracellular | 3.5.99.6 | MYM_0620 or MetaCyc_GJVH_620_MONOMER | -
alpha-D-Glucose 6-phosphate ketol-isomerase | beta-D-fructofuranose 6-phosphate(2-) ⇌ alpha-D-glucose 6-phosphate(2-) | intracellular | 5.3.1.9 | MYM_0635 or MetaCyc_GJVH_635_MONOMER | -
ATP:alpha-D-glucose 6-phosphotransferase | H(+) + alpha-D-glucose 6-phosphate(2-) + ADP ⇌ ATP + alpha-D-glucose | intracellular | 2.7.1.1, 2.7.1.2 | MYM_0174 | -
Polyphosphate:D-glucose 6-phosphotransferase | an oligophosphate + alpha-D-glucose ⇌ an oligophosphate + alpha-D-glucose 6-phosphate(2-) | intracellular | 2.7.1.63 | MYM_0174 | -
L-glutamine:D-fructose-6-phosphate isomerase (deaminating) | L-glutamine zwitterion + beta-D-fructofuranose 6-phosphate(2-) ⇌ 2-ammonio-2-deoxy-D-glucopyranose 6-phosphate(1-) + L-glutamate | intracellular | 2.6.1.16 | MYM_0620 | -

Genes: MYM_0635, MetaCyc_GJVH_635_MONOMER, MYM_0174, MYM_0539, MetaCyc_GJVH_539_MONOMER, MYM_0620, MetaCyc_GJVH_620_MONOMER